TBE6-bin-02 (celawson87/reverseEcology): beta-Alanine metabolism
Organism: an organism or community that the file does not name
4 reactions and 7 genes.
The model file names no subsystems; reactions are grouped by the subsystem or pathway that their identifiers have in BiGG, VMH, KEGG or MetaCyc, so a group may be only a fragment of its pathway.

reaction | equation | compartment | EC | gene rule | PMID
rxn00658_c: N-Acetyl-beta-alanine amidohydrolase | H2O + N-Acetyl-beta-alanine <-> Acetate + beta-Alanine | cytosol | 3.5.1.21 | TBE6-bin-02_CDS_5396 | -
rxn00653_c: 3 aminopropanal NAD oxidoreductase | NADH + 2 H+ + beta-Alanine <-> H2O + NAD + 3-Aminopropanal | cytosol | 1.2.1.-, 1.2.1.19, 1.2.1.3 | TBE6-bin-02_CDS_3214 or TBE6-bin-02_CDS_6048 | -
rxn02182_c: beta alanyl CoA ammonia lyase acryloyl CoA forming | beta-Alanyl-CoA <-> NH3 + Acrylyl-CoA | cytosol | 4.3.1.6 | TBE6-bin-02_CDS_6109 or TBE6-bin-02_CDS_6108 or TBE6-bin-02_CDS_5962 | -
rxn00346_c: L aspartate 1 carboxy lyase beta alanine forming | L-Aspartate + H+ -> CO2 + beta-Alanine | cytosol | 4.1.1.11, 4.1.1.15 | TBE6-bin-02_CDS_3964 | -

Genes: TBE6-bin-02_CDS_5396, TBE6-bin-02_CDS_6109, TBE6-bin-02_CDS_6108, TBE6-bin-02_CDS_5962, TBE6-bin-02_CDS_3964, TBE6-bin-02_CDS_3214, TBE6-bin-02_CDS_6048